A KEGG organism pathway
Organism: Buchnera aphidicola Ak (Acyrthosiphon kondoi) (Prokaryotes > Bacteria > Enterobacteria > Buchnera)
Derived from the reference map by orthology, which does not show that the pathway is active here.

## Reactions
- L-Methionine => S-Adenosyl-L-methionine. Orthophosphate + Diphosphate + S-Adenosyl-L-methionine <=> ATP + L-Methionine + H2O (R00177, EC 2.5.1.6). Catalysed by S-adenosylmethionine synthetase: metK (BAKON_411).
- 3-Dehydroshikimate => 3,5-Dehydroshikimate. 3-Dehydroshikimate + NADP+ <=> 3,5-Dehydroshikimate + NADPH + H+ (R12885, EC 1.1.1.25). Catalysed by shikimate dehydrogenase: aroE (BAKON_498).

This pathway is Biosynthesis of various plant secondary metabolites - Buchnera aphidicola Ak (Acyrthosiphon kondoi).
KEGG pathway bak00999
Class: Metabolism > Biosynthesis of other secondary metabolites
